One subsystem of CP026386 (sDiegoMart/coralme), a genome-scale metabolic model of an organism or community that the file does not name: 96 reactions and 38 genes.
The model file names no subsystems; reactions are grouped by the subsystem or pathway that their identifiers have in BiGG, VMH, KEGG or MetaCyc, so a group may be only a fragment of its pathway.

1. 3-oxoacyl-[acyl-carrier-protein] reductase (n-C4:0), EC 1.1.1.100
   H+ + NADPH + Acetoacetyl-ACP ⇌ NADP+ + (3R)-3-Hydroxyacyl-[acyl-carrier protein]  (cytosol)
   Genes: G_PA14_25660
   MetaNetX MNXR94950

2. 3-hydroxyacyl-[acyl-carrier-protein] dehydratase (n-C4:0), EC 4.2.1.58, 4.2.1.59
   (3R)-3-Hydroxyacyl-[acyl-carrier protein] → H2O + But-2-enoyl-[acyl-carrier protein]  (cytosol)
   Genes: G_PA14_17190
   MetaNetX MNXR94885

3. 3-oxoacyl-[acyl-carrier-protein] synthase (n-C14:1), EC 2.3.1.41
   H+ + Malonyl-[acyl-carrier protein] + Cis-dodec-5-enoyl-[acyl-carrier protein] (n-C12:1) → CO2 + Acyl carrier protein + 3-oxo-cis-myristol-7-eoyl-[acyl-carrier protein]  (cytosol)
   Genes: G_PA14_43690
   MetaNetX MNXR94958

4. 3-oxoacyl-[acyl-carrier-protein] reductase (n-C14:1), EC 1.1.1.100
   H+ + NADPH + 3-oxo-cis-myristol-7-eoyl-[acyl-carrier protein] → NADP+ + (R)-3-hydroxy-cis-myristol-7-eoyl-[acyl-carrier protein]  (cytosol)
   Genes: G_PA14_25660
   MetaNetX MNXR94945

5. 3-hydroxyacyl-[acyl-carrier-protein] dehydratase (n-C14:1), EC 4.2.1.61, 4.2.1.59
   (R)-3-hydroxy-cis-myristol-7-eoyl-[acyl-carrier protein] → H2O + Trans-3-cis-7-myristoleoyl-[acyl-carrier protein]  (cytosol)
   Genes: G_PA14_17190
   MetaNetX MNXR94880

6. Acyl-[acyl-carrier-protein] synthetase (n-C14:0), EC 6.2.1.20
   ATP + Tetradecanoate (n-C14:0) + Acyl carrier protein → AMP + Diphosphate + Myristoyl-ACP (n-C14:0ACP)  (cytosol)
   Genes: G_PA14_25670
   MetaNetX MNXR95138

7. 3-oxoacyl-[acyl-carrier-protein] synthase (n-C16:0), EC 2.3.1.86, 2.3.1.179, 2.3.1.41
   H+ + Malonyl-[acyl-carrier protein] + Myristoyl-ACP (n-C14:0ACP) → CO2 + Acyl carrier protein + 3-Oxohexadecanoyl-[acyl-carrier protein]  (cytosol)
   Genes: G_PA14_25690 or G_PA14_43690
   MetaNetX MNXR94959

8. 3-oxoacyl-[acyl-carrier-protein] reductase (n-C16:0), EC 1.1.1.100, 2.3.1.-, 2.3.1.85, 2.3.1.86
   H+ + NADPH + 3-Oxohexadecanoyl-[acyl-carrier protein] ⇌ NADP+ + R-3-hydroxypalmitoyl-[acyl-carrier protein]  (cytosol)
   Genes: G_PA14_25660
   KEGG R04543; MetaNetX MNXR94946

9. 3-hydroxyacyl-[acyl-carrier-protein] dehydratase (n-C16:0), EC 2.3.1.-, 2.3.1.85, 2.3.1.86, 4.2.1.59, 4.2.1.61
   R-3-hydroxypalmitoyl-[acyl-carrier protein] → H2O + Trans-Hexadec-2-enoyl-[acyl-carrier protein]  (cytosol)
   Genes: G_PA14_17190
   KEGG R04544; MetaNetX MNXR94881

10. Acyl-[acyl-carrier-protein] synthetase  (n-C14:1), EC 6.2.1.20
   ATP + Tetradecenoate (n-C14:1) + Acyl carrier protein → AMP + Diphosphate + Cis-tetradec-7-enoyl-[acyl-carrier protein] (n-C14:1)  (cytosol)
   Genes: G_PA14_25670
   MetaNetX MNXR95141

11. 3-oxoacyl-[acyl-carrier-protein] synthase (n-C16:1), EC 2.3.1.41
   H+ + Malonyl-[acyl-carrier protein] + Cis-tetradec-7-enoyl-[acyl-carrier protein] (n-C14:1) → CO2 + Acyl carrier protein + 3-oxo-cis-palm-9-eoyl-[acyl-carrier protein]  (cytosol)
   Genes: G_PA14_43690
   MetaNetX MNXR94960

12. 3-oxoacyl-[acyl-carrier-protein] reductase (n-C16:1), EC 1.1.1.100
   H+ + NADPH + 3-oxo-cis-palm-9-eoyl-[acyl-carrier protein] → NADP+ + (R)-3-hydroxy-cis-palm-9-eoyl-[acyl-carrier protein]  (cytosol)
   Genes: G_PA14_25660
   MetaNetX MNXR94947

13. 3-hydroxyacyl-[acyl-carrier-protein] dehydratase (n-C16:1), EC 4.2.1.61, 4.2.1.59
   (R)-3-hydroxy-cis-palm-9-eoyl-[acyl-carrier protein] → H2O + Trans-3-cis-9-palmitoleoyl-[acyl-carrier protein]  (cytosol)
   Genes: G_PA14_17190
   MetaNetX MNXR94882

14. Acyl-[acyl-carrier-protein] synthetase  (n-C16:0), EC 6.2.1.20
   ATP + Hexadecanoate (n-C16:0) + Acyl carrier protein → AMP + Diphosphate + Palmitoyl-ACP (n-C16:0ACP)  (cytosol)
   Genes: G_PA14_25670
   MetaNetX MNXR95142

15. 3-oxoacyl-[acyl-carrier-protein] synthase (n-C18:0), EC 2.3.1.41
   H+ + Malonyl-[acyl-carrier protein] + Palmitoyl-ACP (n-C16:0ACP) → CO2 + Acyl carrier protein + 3-Oxooctadecanoyl-[acyl-carrier protein]  (cytosol)
   Genes: G_PA14_43690
   MetaNetX MNXR94961

16. 3-oxoacyl-[acyl-carrier-protein] reductase (n-C18:0), EC 1.1.1.100
   H+ + NADPH + 3-Oxooctadecanoyl-[acyl-carrier protein] ⇌ NADP+ + (R)-3-Hydroxyoctadecanoyl-[acyl-carrier protein]  (cytosol)
   Genes: G_PA14_25660
   MetaNetX MNXR94948

17. 3-hydroxyacyl-[acyl-carrier-protein] dehydratase (n-C18:0), EC 2.3.1.-, 4.2.1.-, 4.2.1.61, 4.2.1.59
   (R)-3-Hydroxyoctadecanoyl-[acyl-carrier protein] → H2O + Trans-octadec-2-enoyl-[acyl-carrier protein]  (cytosol)
   Genes: G_PA14_17190
   KEGG R07764; MetaNetX MNXR94883

18. Acyl-[acyl-carrier-protein] synthetase  (n-C16:1)
   ATP + Hexadecenoate (n-C16:1) + Acyl carrier protein → AMP + Diphosphate + Cis-hexadec-9-enoyl-[acyl-carrier protein] (n-C16:1)  (cytosol)
   Genes: G_PA14_25670
   MetaNetX MNXR95143

19. 3-oxoacyl-[acyl-carrier-protein] synthase (n-C18:1), EC 2.3.1.179, 2.3.1.41
   H+ + Malonyl-[acyl-carrier protein] + Cis-hexadec-9-enoyl-[acyl-carrier protein] (n-C16:1) → CO2 + Acyl carrier protein + 3-oxo-cis-vacc-11-enoyl-[acyl-carrier protein]  (cytosol)
   Genes: G_PA14_43690
   MetaNetX MNXR94962

20. 3-oxoacyl-[acyl-carrier-protein] reductase (n-C18:1), EC 1.1.1.100
   H+ + NADPH + 3-oxo-cis-vacc-11-enoyl-[acyl-carrier protein] → NADP+ + (R)-3-hydroxy-cis-vacc-11-enoyl-[acyl-carrier protein]  (cytosol)
   Genes: G_PA14_25660
   MetaNetX MNXR94949

21. 3-hydroxyacyl-[acyl-carrier-protein] dehydratase (n-C18:1), EC 4.2.1.61, 4.2.1.59
   (R)-3-hydroxy-cis-vacc-11-enoyl-[acyl-carrier protein] → H2O + Trans-3-cis-11-vacceoyl-[acyl-carrier protein]  (cytosol)
   Genes: G_PA14_17190
   MetaNetX MNXR94884

22. Acyl-[acyl-carrier-protein] synthetase  (n-C18:1)
   ATP + Octadecenoate (n-C18:1) + Acyl carrier protein → AMP + Diphosphate + Cis-octadec-11-enoyl-[acyl-carrier protein] (n-C18:1)  (cytosol)
   Genes: G_PA14_25670
   MetaNetX MNXR95144

23. Acyl-[acyl-carrier-protein] synthetase  (n-C18:0), EC 6.2.1.20
   ATP + Octadecanoate (n-C18:0) + Acyl carrier protein → AMP + Diphosphate + Octadecanoyl-ACP (n-C18:0ACP)  (cytosol)
   Genes: G_PA14_25670
   MetaNetX MNXR95145

24. Acyl-[acyl-carrier-protein] synthetase  (n-C12:0), EC 6.2.1.
   ATP + Dodecanoate (n-C12:0) + Acyl carrier protein → AMP + Diphosphate + Dodecanoyl-ACP (n-C12:0ACP)  (cytosol)
   Genes: G_PA14_25670
   MetaNetX MNXR95146

25. 3-oxoacyl-[acyl-carrier-protein] synthase (n-C14:0), EC 2.3.1.86, 2.3.1.179, 2.3.1.41
   H+ + Malonyl-[acyl-carrier protein] + Dodecanoyl-ACP (n-C12:0ACP) → CO2 + Acyl carrier protein + 3-Oxotetradecanoyl-[acyl-carrier protein]  (cytosol)
   Genes: G_PA14_25690 or G_PA14_43690
   MetaNetX MNXR94957

26. 3-oxoacyl-[acyl-carrier-protein] reductase (n-C14:0), EC 1.1.1.100, 2.3.1.-, 2.3.1.85, 2.3.1.86
   H+ + NADPH + 3-Oxotetradecanoyl-[acyl-carrier protein] ⇌ NADP+ + (R)-3-Hydroxytetradecanoyl-[acyl-carrier protein]  (cytosol)
   Genes: G_PA14_25660
   KEGG R04566; MetaNetX MNXR94944

27. 3-hydroxyacyl-[acyl-carrier-protein] dehydratase (n-C14:0), EC 2.3.1.-, 2.3.1.85, 2.3.1.86, 4.2.1.59, 4.2.1.61
   (R)-3-Hydroxytetradecanoyl-[acyl-carrier protein] → H2O + Trans-Tetradec-2-enoyl-[acyl-carrier protein]  (cytosol)
   Genes: G_PA14_17190
   KEGG R04568; MetaNetX MNXR94879

28. Acyl-[acyl-carrier-protein] synthetase  (n-C10:0), EC 6.2.1.20
   ATP + Acyl carrier protein + Decanoate (n-C10:0) → AMP + Diphosphate + Decanoyl-ACP (n-C10:0ACP)  (cytosol)
   Genes: G_PA14_25670
   MetaNetX MNXR95147

29. 3-oxoacyl-[acyl-carrier-protein] synthase (n-C12:0), EC 2.3.1.86, 2.3.1.179, 2.3.1.41
   H+ + Malonyl-[acyl-carrier protein] + Decanoyl-ACP (n-C10:0ACP) → CO2 + Acyl carrier protein + 3-Oxododecanoyl-[acyl-carrier protein]  (cytosol)
   Genes: G_PA14_25690 or G_PA14_43690
   MetaNetX MNXR94955

30. 3-oxoacyl-[acyl-carrier-protein] reductase (n-C12:0), EC 1.1.1.100, 2.3.1.-, 2.3.1.85, 2.3.1.86
   H+ + NADPH + 3-Oxododecanoyl-[acyl-carrier protein] ⇌ NADP+ + (R)-3-Hydroxydodecanoyl-[acyl-carrier protein]  (cytosol)
   Genes: G_PA14_25660
   KEGG R04964; MetaNetX MNXR94942

31. 3-hydroxyacyl-[acyl-carrier-protein] dehydratase (n-C12:0), EC 2.3.1.-, 2.3.1.85, 2.3.1.86, 4.2.1.58, 4.2.1.59, 4.2.1.60, 4.2.1.61
   (R)-3-Hydroxydodecanoyl-[acyl-carrier protein] → H2O + Trans-Dodec-2-enoyl-[acyl-carrier protein]  (cytosol)
   Genes: G_PA14_17190
   KEGG R04965; MetaNetX MNXR94877

32. Acyl-[acyl-carrier-protein] synthetase  (n-C8:0), EC 6.2.1.
   ATP + Acyl carrier protein + Octanoate (n-C8:0) → AMP + Diphosphate + Octanoyl-ACP (n-C8:0ACP)  (cytosol)
   Genes: G_PA14_25670
   MetaNetX MNXR95148

33. 3-oxoacyl-[acyl-carrier-protein] synthase (n-C10:0), EC 2.3.1.86, 2.3.1.179, 2.3.1.41
   H+ + Malonyl-[acyl-carrier protein] + Octanoyl-ACP (n-C8:0ACP) → CO2 + Acyl carrier protein + 3-Oxodecanoyl-[acyl-carrier protein]  (cytosol)
   Genes: G_PA14_25690 or G_PA14_43690
   MetaNetX MNXR94954

34. 3-oxoacyl-[acyl-carrier-protein] reductase (n-C10:0), EC 1.1.1.100, 2.3.1.-, 2.3.1.85, 2.3.1.86
   H+ + NADPH + 3-Oxodecanoyl-[acyl-carrier protein] ⇌ NADP+ + (R)-3-Hydroxydecanoyl-[acyl-carrier protein]  (cytosol)
   Genes: G_PA14_25660
   KEGG R04534; MetaNetX MNXR94941

35. 3-hydroxyacyl-[acyl-carrier-protein] dehydratase (n-C10:0), EC 2.3.1.-, 2.3.1.85, 2.3.1.86, 4.2.1.58, 4.2.1.59, 4.2.1.60, 4.2.1.61
   (R)-3-Hydroxydecanoyl-[acyl-carrier protein] → H2O + Trans-Dec-2-enoyl-[acyl-carrier protein]  (cytosol)
   Genes: G_PA14_17190
   KEGG R04535; MetaNetX MNXR94876

36. Trans-2-decenoyl-ACP isomerase, EC 4.2.1.59, 5.3.3.14
   Trans-Dec-2-enoyl-[acyl-carrier protein] ⇌ Cis-dec-3-enoyl-[acyl-carrier protein] (n-C10:1)  (cytosol)
   Genes: G_PA14_43680
   MetaNetX MNXR104659

37. 3-oxoacyl-[acyl-carrier-protein] synthase (n-C12:1), EC 2.3.1.41
   H+ + Malonyl-[acyl-carrier protein] + Cis-dec-3-enoyl-[acyl-carrier protein] (n-C10:1) → CO2 + Acyl carrier protein + 3-oxo-cis-dodec-5-enoyl-[acyl-carrier protein]  (cytosol)
   Genes: G_PA14_43690
   MetaNetX MNXR94956

38. 3-oxoacyl-[acyl-carrier-protein] reductase (n-C12:1), EC 1.1.1.100
   H+ + NADPH + 3-oxo-cis-dodec-5-enoyl-[acyl-carrier protein] → NADP+ + (R)-3-hydroxy-cis-dodec-5-enoyl-[acyl-carrier protein]  (cytosol)
   Genes: G_PA14_25660
   MetaNetX MNXR94943

39. 3-hydroxyacyl-[acyl-carrier-protein] dehydratase (n-C12:1), EC 4.2.1.61, 4.2.1.59
   (R)-3-hydroxy-cis-dodec-5-enoyl-[acyl-carrier protein] → H2O + Trans-3-cis-5-dodecenoyl-[acyl-carrier protein]  (cytosol)
   Genes: G_PA14_17190
   MetaNetX MNXR94878

40. Fatty-acyl-ACP hydrolase, EC 3.1.2.21
   H2O + Octanoyl-ACP (n-C8:0ACP) → H+ + Acyl carrier protein + Octanoate (n-C8:0)  (cytosol)
   Genes: G_PA14_56600
   MetaNetX MNXR99125

41. Fatty-acyl-ACP hydrolase, EC 3.1.2.21
   H2O + Decanoyl-ACP (n-C10:0ACP) → H+ + Acyl carrier protein + Decanoate (n-C10:0)  (cytosol)
   Genes: G_PA14_56600
   MetaNetX MNXR99086

42. Fatty-acyl-ACP hydrolase, EC 3.1.2.21
   H2O + Dodecanoyl-ACP (n-C12:0ACP) → H+ + Dodecanoate (n-C12:0) + Acyl carrier protein  (cytosol)
   Genes: G_PA14_56600
   MetaNetX MNXR99087

43. Fatty-acyl-ACP hydrolase, EC 3.1.2.14
   H2O + Cis-hexadec-9-enoyl-[acyl-carrier protein] (n-C16:1) → H+ + Hexadecenoate (n-C16:1) + Acyl carrier protein  (cytosol)
   Genes: G_PA14_56600
   MetaNetX MNXR99103

44. Fatty-acyl-ACP hydrolase, EC 3.1.2.14
   H2O + Palmitoyl-ACP (n-C16:0ACP) → H+ + Hexadecanoate (n-C16:0) + Acyl carrier protein  (cytosol)
   Genes: G_PA14_56600
   MetaNetX MNXR99097

45. Fatty-acyl-ACP hydrolase, EC 3.1.2.14
   H2O + Cis-tetradec-7-enoyl-[acyl-carrier protein] (n-C14:1) → H+ + Tetradecenoate (n-C14:1) + Acyl carrier protein  (cytosol)
   Genes: G_PA14_56600
   MetaNetX MNXR99093

46. Fatty-acyl-ACP hydrolase, EC 3.1.2.14
   H2O + Myristoyl-ACP (n-C14:0ACP) → H+ + Tetradecanoate (n-C14:0) + Acyl carrier protein  (cytosol)
   Genes: G_PA14_56600
   MetaNetX MNXR99089

47. 3-oxoacyl-[acyl-carrier-protein] synthase (n-C6:0), EC 2.3.1.86, 2.3.1.179, 2.3.1.41
   H+ + Malonyl-[acyl-carrier protein] + Butyryl-ACP (n-C4:0ACP) → CO2 + Acyl carrier protein + 3-Oxohexanoyl-[acyl-carrier protein]  (cytosol)
   Genes: G_PA14_25690 or G_PA14_43690
   MetaNetX MNXR94963

48. 3-oxoacyl-[acyl-carrier-protein] reductase (n-C6:0), EC 1.1.1.100, 2.3.1.-, 2.3.1.85, 2.3.1.86
   H+ + NADPH + 3-Oxohexanoyl-[acyl-carrier protein] ⇌ NADP+ + (R)-3-Hydroxyhexanoyl-[acyl-carrier protein]  (cytosol)
   Genes: G_PA14_25660
   KEGG R04953; MetaNetX MNXR94952

49. 3-hydroxyacyl-[acyl-carrier-protein] dehydratase (n-C6:0), EC 2.3.1.-, 2.3.1.85, 2.3.1.86, 4.2.1.58, 4.2.1.59
   (R)-3-Hydroxyhexanoyl-[acyl-carrier protein] → H2O + Trans-Hex-2-enoyl-[acyl-carrier protein]  (cytosol)
   Genes: G_PA14_17190
   KEGG R04954; MetaNetX MNXR94887

50. 3-oxoacyl-[acyl-carrier-protein] synthase (n-C8:0), EC 2.3.1.86, 2.3.1.179, 2.3.1.41
   H+ + Malonyl-[acyl-carrier protein] + Hexanoyl-ACP (n-C6:0ACP) → CO2 + Acyl carrier protein + 3-Oxooctanoyl-[acyl-carrier protein]  (cytosol)
   Genes: G_PA14_25690 or G_PA14_43690
   MetaNetX MNXR94964

51. 3-oxoacyl-[acyl-carrier-protein] reductase (n-C8:0), EC 1.1.1.100, 2.3.1.-, 2.3.1.85, 2.3.1.86
   H+ + NADPH + 3-Oxooctanoyl-[acyl-carrier protein] ⇌ NADP+ + (R)-3-Hydroxyoctanoyl-[acyl-carrier protein]  (cytosol)
   Genes: G_PA14_25660
   KEGG R04536; MetaNetX MNXR94953

52. 3-hydroxyacyl-[acyl-carrier-protein] dehydratase (n-C8:0), EC 2.3.1.-, 2.3.1.85, 2.3.1.86, 4.2.1.58, 4.2.1.59, 4.2.1.61
   (R)-3-Hydroxyoctanoyl-[acyl-carrier protein] → H2O + Trans-Oct-2-enoyl-[acyl-carrier protein]  (cytosol)
   Genes: G_PA14_17190
   KEGG R04537; MetaNetX MNXR94888

53. D-alanine-D-alanine ligase (reversible), EC 6.3.2.4
   ATP + 2 D-Alanine ⇌ ADP + Phosphate + H+ + D-Alanyl-D-alanine  (cytosol)
   Genes: G_PA14_57320
   Rhea 11224, 11225; KEGG R01150; MetaNetX MNXR95678

54. UDP-N-acetylmuramoyl-L-alanyl-D-glutamyl-meso-2,6-diaminopimeloyl-D-alanyl-D-alanine synthetase, EC 6.3.2.10
   ATP + D-Alanyl-D-alanine + UDP-N-acetylmuramoyl-L-alanyl-D-gamma-glutamyl-meso-2,6-diaminopimelate → ADP + Phosphate + H+ + UDP-N-acetylmuramoyl-L-alanyl-D-glutamyl-meso-2,6-diaminopimeloyl-D-alanyl-D-alanine  (cytosol)
   Genes: G_PA14_57390
   MetaNetX MNXR105094

55. Phospho-N-acetylmuramoyl-pentapeptide-transferase (meso-2,6-diaminopimelate), EC 2.7.8.13
   Undecaprenyl phosphate + UDP-N-acetylmuramoyl-L-alanyl-D-glutamyl-meso-2,6-diaminopimeloyl-D-alanyl-D-alanine → UMP + Undecaprenyl-diphospho-N-acetylmuramoyl-L-alanyl-D-glutamyl-meso-2,6-diaminopimeloyl-D-alanyl-D-alanine  (cytosol)
   Genes: G_PA14_57380
   MetaNetX MNXR102373

56. UDP-N-acetylglucosamine-N-acetylmuramyl-(pentapeptide)pyrophosphoryl-undecaprenol N-acetylglucosamine transferase, EC 2.4.1.227
   UDP-N-acetyl-D-glucosamine + Undecaprenyl-diphospho-N-acetylmuramoyl-L-alanyl-D-glutamyl-meso-2,6-diaminopimeloyl-D-alanyl-D-alanine → H+ + UDP + Undecaprenyl-diphospho-N-acetylmuramoyl-(N-acetylglucosamine)-L-ala-D-glu-meso-2,6-diaminopimeloyl-D-ala-D-ala  (cytosol)
   Genes: G_PA14_57340
   Rhea 31227, 31228; KEGG R05032, R06174; MetaNetX MNXR139325

57. Ethanolamine ammonia-lyase, EC 4.3.1.7
   Ethanolamine → Ammonium + Acetaldehyde  (cytosol)
   Genes: G_PA14_11770 and G_PA14_11760
   Rhea 15313, 15314; KEGG R00749; MetaNetX MNXR97968

58. Fatty-acid-CoA ligase (decanoate transport via vectoral Co-A coupling), EC 6.2.1.-, 6.2.1.3
   ATP [cytosol] + CoA [cytosol] + H+ [periplasm] + Decanoate (n-C10:0) [periplasm] → H+ [cytosol] + AMP [cytosol] + Diphosphate [cytosol] + Decanoyl-CoA (n-C10:0CoA) [cytosol]
   Genes: G_PA14_21370 or G_PA14_21340 or G_PA14_31470 or G_PA14_13110
   MetaNetX MNXR99142

59. Fatty-acid-CoA thioesterase (decanoate), EC 3.1.2.2, 3.1.2.-
   H2O + Decanoyl-CoA (n-C10:0CoA) → H+ + CoA + Decanoate (n-C10:0)  (cytosol)
   Genes: G_PA14_12870
   MetaNetX MNXR99127

60. Fatty-acid-CoA ligase (dodecanoate transport via vectoral Co-A coupling), EC 6.2.1.-, 6.2.1.3
   ATP [cytosol] + CoA [cytosol] + H+ [periplasm] + Dodecanoate (n-C12:0) [periplasm] → H+ [cytosol] + AMP [cytosol] + Diphosphate [cytosol] + Dodecanoyl-CoA (n-C12:0CoA) [cytosol]
   Genes: G_PA14_21370 or G_PA14_21340 or G_PA14_31470 or G_PA14_13110
   MetaNetX MNXR99144

61. Fatty-acid-CoA thioesterase (dodecanoate), EC 3.1.2.2, 3.1.2.-
   H2O + Dodecanoyl-CoA (n-C12:0CoA) → H+ + CoA + Dodecanoate (n-C12:0)  (cytosol)
   Genes: G_PA14_12870
   MetaNetX MNXR99128

62. Fatty-acid-CoA ligase (tetradecanoate transport via vectoral Co-A coupling), EC 6.2.1.-, 6.2.1.3
   ATP [cytosol] + CoA [cytosol] + H+ [periplasm] + Tetradecanoate (n-C14:0) [periplasm] → H+ [cytosol] + AMP [cytosol] + Diphosphate [cytosol] + Tetradecanoyl-CoA (n-C14:0CoA) [cytosol]
   Genes: G_PA14_21370 or G_PA14_21340 or G_PA14_31470 or G_PA14_13110
   MetaNetX MNXR99147

63. Fatty-acid-CoA thioesterase (tetradecanoate), EC 3.1.2.2, 3.1.2.-
   H2O + Tetradecanoyl-CoA (n-C14:0CoA) → H+ + CoA + Tetradecanoate (n-C14:0)  (cytosol)
   Genes: G_PA14_12870
   MetaNetX MNXR99129

64. Fatty-acid-CoA ligase (tetradecenoate transport via vectoral Co-A coupling), EC 6.2.1.-, 6.2.1.3
   ATP [cytosol] + CoA [cytosol] + H+ [periplasm] + Tetradecenoate (n-C14:1) [periplasm] → H+ [cytosol] + AMP [cytosol] + Diphosphate [cytosol] + Tetradecenoyl-CoA (n-C14:1CoA) [cytosol]
   Genes: G_PA14_21370 or G_PA14_21340 or G_PA14_31470 or G_PA14_13110
   MetaNetX MNXR99149

65. Fatty-acid-CoA thioesterase (tetradecenoate), EC 3.1.2.-
   H2O + Tetradecenoyl-CoA (n-C14:1CoA) → H+ + CoA + Tetradecenoate (n-C14:1)  (cytosol)
   Genes: G_PA14_12870
   MetaNetX MNXR99130

66. Fatty-acid-CoA ligase (hexadecanoate transport via vectoral Co-A coupling), EC 6.2.1.-, 6.2.1.3
   ATP [cytosol] + CoA [cytosol] + H+ [periplasm] + Hexadecanoate (n-C16:0) [periplasm] → H+ [cytosol] + AMP [cytosol] + Diphosphate [cytosol] + Palmitoyl-CoA (n-C16:0CoA) [cytosol]
   Genes: G_PA14_21370 or G_PA14_21340 or G_PA14_31470 or G_PA14_13110
   Rhea 51716, 51717; MetaNetX MNXR99155

67. Fatty-acid-CoA thioesterase (hexadecanoate), EC 3.1.2.2, 3.1.2.22, 3.1.2.-
   H2O + Palmitoyl-CoA (n-C16:0CoA) → H+ + CoA + Hexadecanoate (n-C16:0)  (cytosol)
   Genes: G_PA14_67510 or G_PA14_12870
   Rhea 16645, 16646; KEGG R01274; MetaNetX MNXR99131

68. Fatty-acid-CoA ligase (hexadecenoate transport via vectoral Co-A coupling), EC 6.2.1.-, 6.2.1.3
   ATP [cytosol] + CoA [cytosol] + H+ [periplasm] + Hexadecenoate (n-C16:1) [periplasm] → H+ [cytosol] + AMP [cytosol] + Diphosphate [cytosol] + Hexadecenoyl-CoA (n-C16:1CoA) [cytosol]
   Genes: G_PA14_21370 or G_PA14_21340 or G_PA14_31470 or G_PA14_13110
   MetaNetX MNXR99158

69. Fatty-acid-CoA thioesterase (hexadecenoate), EC 3.1.2.-
   H2O + Hexadecenoyl-CoA (n-C16:1CoA) → H+ + CoA + Hexadecenoate (n-C16:1)  (cytosol)
   Genes: G_PA14_12870
   MetaNetX MNXR99132

70. Fatty-acid-CoA ligase (octadecanoate transport via vectoral Co-A coupling), EC 6.2.1.-, 6.2.1.3
   ATP [cytosol] + CoA [cytosol] + H+ [periplasm] + Octadecanoate (n-C18:0) [periplasm] → H+ [cytosol] + AMP [cytosol] + Diphosphate [cytosol] + Stearoyl-CoA (n-C18:0CoA) [cytosol]
   Genes: G_PA14_21370 or G_PA14_21340 or G_PA14_31470 or G_PA14_13110
   Rhea 51720, 51721; MetaNetX MNXR99167

71. Fatty-acid-CoA thioesterase (octadecanoate), EC 3.1.2.2, 3.1.2.-
   H2O + Stearoyl-CoA (n-C18:0CoA) → H+ + CoA + Octadecanoate (n-C18:0)  (cytosol)
   Genes: G_PA14_12870
   Rhea 30139, 30140; KEGG R08174; MetaNetX MNXR99133

72. Fatty-acid-CoA ligase (octadecenoate transport via vectoral Co-A coupling), EC 6.2.1.-, 6.2.1.3
   ATP [cytosol] + CoA [cytosol] + H+ [periplasm] + Octadecenoate (n-C18:1) [periplasm] → H+ [cytosol] + AMP [cytosol] + Diphosphate [cytosol] + Octadecenoyl-CoA (n-C18:1CoA) [cytosol]
   Genes: G_PA14_21370 or G_PA14_21340 or G_PA14_31470 or G_PA14_13110
   MetaNetX MNXR99173

73. Fatty-acid-CoA thioesterase (octadecenoate), EC 3.1.2.-
   H2O + Octadecenoyl-CoA (n-C18:1CoA) → H+ + CoA + Octadecenoate (n-C18:1)  (cytosol)
   Genes: G_PA14_12870
   MetaNetX MNXR99134

74. Fatty-acid-CoA ligase (hexanoate transport via vectoral Co-A coupling), EC 6.2.1.-, 6.2.1.3
   ATP [cytosol] + CoA [cytosol] + H+ [periplasm] + Hexanoate (n-C6:0) [periplasm] → H+ [cytosol] + AMP [cytosol] + Diphosphate [cytosol] + Hexanoyl-CoA (n-C6:0CoA) [cytosol]
   Genes: G_PA14_21370 or G_PA14_21340 or G_PA14_31470 or G_PA14_13110
   MetaNetX MNXR99204

75. Fatty-acid-CoA thioesterase (hexanoate), EC 3.1.2.-
   H2O + Hexanoyl-CoA (n-C6:0CoA) → H+ + CoA + Hexanoate (n-C6:0)  (cytosol)
   Genes: G_PA14_12870
   MetaNetX MNXR99139

76. Fatty-acid-CoA ligase (octanoate transport via vectoral Co-A coupling), EC 6.2.1.-, 6.2.1.3
   ATP [cytosol] + CoA [cytosol] + H+ [periplasm] + Octanoate (n-C8:0) [periplasm] → H+ [cytosol] + AMP [cytosol] + Diphosphate [cytosol] + Octanoyl-CoA (n-C8:0CoA) [cytosol]
   Genes: G_PA14_21370 or G_PA14_21340 or G_PA14_31470 or G_PA14_13110
   Rhea 51824, 51825; MetaNetX MNXR99206

77. Fatty-acid-CoA thioesterase (octanoate), EC 3.1.2.-
   H2O + Octanoyl-CoA (n-C8:0CoA) → H+ + CoA + Octanoate (n-C8:0)  (cytosol)
   Genes: G_PA14_12870
   Rhea 30143, 30144; MetaNetX MNXR99140

78. Glucosamine-1-phosphate N-acetyltransferase, EC 2.3.1.157, 2.3.1.4, 2.7.7.23
   Acetyl-CoA + D-Glucosamine 1-phosphate → H+ + CoA + N-Acetyl-D-glucosamine 1-phosphate  (cytosol)
   Genes: G_PA14_73220
   MetaNetX MNXR99841

79. UDP-N-acetylglucosamine diphosphorylase, EC 2.7.7.23, 2.3.1.157
   H+ + N-Acetyl-D-glucosamine 1-phosphate + UTP → Diphosphate + UDP-N-acetyl-D-glucosamine  (cytosol)
   Genes: G_PA14_73220
   MetaNetX MNXR105033

80. UDP-N-acetylglucosamine 1-carboxyvinyltransferase, EC 2.5.1.7
   Phosphoenolpyruvate + UDP-N-acetyl-D-glucosamine → Phosphate + UDP-N-acetyl-3-O-(1-carboxyvinyl)-D-glucosamine  (cytosol)
   Genes: G_PA14_57810
   Rhea 18681, 18682; KEGG R00660; MetaNetX MNXR105032

81. UDP-N-acetylenolpyruvoylglucosamine reductase, EC 1.3.1.98
   H+ + NADPH + UDP-N-acetyl-3-O-(1-carboxyvinyl)-D-glucosamine → NADP+ + UDP-N-acetylmuramate  (cytosol)
   Genes: G_PA14_25550
   Rhea 12248, 12249; KEGG R03192; MetaNetX MNXR141027

82. UDP-N-acetylmuramoyl-L-alanine synthetase, EC 6.3.2.8
   ATP + L-Alanine + UDP-N-acetylmuramate → ADP + Phosphate + H+ + UDP-N-acetylmuramoyl-L-alanine  (cytosol)
   Genes: G_PA14_57330
   Rhea 23372, 23373; KEGG R03193; MetaNetX MNXR141024

83. UDP-N-acetylmuramoyl-L-alanyl-D-glutamate synthetase, EC 6.3.2.9
   ATP + D-Glutamate + UDP-N-acetylmuramoyl-L-alanine → ADP + Phosphate + H+ + UDP-N-acetylmuramoyl-L-alanyl-D-glutamate  (cytosol)
   Genes: G_PA14_57370
   Rhea 16429, 16430; KEGG R02783; MetaNetX MNXR105038

84. UDP-N-acetylmuramoyl-L-alanyl-D-glutamyl-meso-2,6-diaminopimelate synthetase, EC 6.3.2.13
   ATP + Meso-2,6-Diaminoheptanedioate + UDP-N-acetylmuramoyl-L-alanyl-D-glutamate → ADP + Phosphate + H+ + UDP-N-acetylmuramoyl-L-alanyl-D-gamma-glutamyl-meso-2,6-diaminopimelate  (cytosol)
   Genes: G_PA14_57410
   MetaNetX MNXR105013

85. UDP-N-acetylglucosamine:undecaprenylphosphate N-acetylglucosamine -1-phosphate transferase, EC 2.4.1.-
   UDP-N-acetyl-D-glucosamine + Undecaprenyl phosphate → UMP + Undecaprenyl diphospho N-acetyl-glucosamine  (cytosol)
   Genes: G_PA14_23460
   MetaNetX MNXR95251

86. UTP-glucose-1-phosphate uridylyltransferase (irreversible), EC 2.7.7.64, 2.7.7.9
   H+ + D-Glucose 1-phosphate + UTP → UDPglucose + Diphosphate  (cytosol)
   Genes: G_PA14_38350
   Rhea 19889, 19890; KEGG R00289; MetaNetX MNXR143121

87. Glutamine-fructose-6-phosphate transaminase, EC 2.6.1.16
   L-Glutamine + D-Fructose 6-phosphate → L-Glutamate + D-Glucosamine 6-phosphate  (cytosol)
   Genes: G_PA14_73170
   MetaNetX MNXR100107

88. Phosphoglucosamine mutase, EC 5.4.2.10
   D-Glucosamine 1-phosphate ⇌ D-Glucosamine 6-phosphate  (cytosol)
   Genes: G_PA14_62840
   Rhea 23424, 23425; KEGG R02060; MetaNetX MNXR102526

89. Glutamate racemase, EC 5.1.1.3
   D-Glutamate ⇌ L-Glutamate  (cytosol)
   Genes: G_PA14_61660
   Rhea 12813, 12814; KEGG R00260; MetaNetX MNXR100288

90. Mannose-1-phosphate guanylyltransferase (GDP), EC 2.7.7.22, 2.7.7.13, 5.3.1.8
   H+ + GDP + D-Mannose 1-phosphate → Phosphate + GDP-D-mannose  (cytosol)
   Genes: G_PA14_18380 or G_PA14_71970
   Rhea 12905, 12906; KEGG R00883; MetaNetX MNXR101376

91. Myo-inositol 1-phosphatase, EC 3.1.3.25
   H2O + 1D-myo-Inositol 1-phosphate → Phosphate + Myo-Inositol  (cytosol)
   Genes: G_PA14_14680
   Rhea 27670, 27671; KEGG R01185; MetaNetX MNXR101570

92. Undecaprenyl-diphosphatase, EC 3.6.1.27
   H2O + Undecaprenyl diphosphate → Phosphate + H+ + Undecaprenyl phosphate  (cytosol)
   Genes: G_PA14_39190
   Rhea 17069, 17070; MetaNetX MNXR105042

93. Glucose-1-phosphate thymidylyltransferase, EC 2.7.7.24
   H+ + D-Glucose 1-phosphate + DTTP → Diphosphate + DTDPglucose  (cytosol)
   Genes: G_PA14_68200
   Rhea 15225, 15226; KEGG R02328; MetaNetX MNXR99846

94. DTDPglucose 4,6-dehydratase, EC 4.2.1.46
   DTDPglucose → H2O + DTDP-4-dehydro-6-deoxy-D-glucose  (cytosol)
   Genes: G_PA14_68170
   Rhea 17221, 17222; KEGG R06513; MetaNetX MNXR104761

95. DTDP-4-dehydrorhamnose 3,5-epimerase, EC 5.1.3.13
   DTDP-4-dehydro-6-deoxy-D-glucose → DTDP-4-dehydro-6-deoxy-L-mannose  (cytosol)
   Genes: G_PA14_68210
   Rhea 16969, 16970; KEGG R06514; MetaNetX MNXR104759

96. DTDP-4-dehydrorhamnose reductase, EC 1.1.1.133
   H+ + NADPH + DTDP-4-dehydro-6-deoxy-L-mannose → NADP+ + DTDP-L-rhamnose  (cytosol)
   Genes: G_PA14_11250
   Rhea 21796, 21797; KEGG R02777; MetaNetX MNXR104760

Subsystem: Cell Envelope Biosynthesis